Glyoxylate and dicarboxylate metabolism in an organism or community that the file does not name
Subsystem of BC01_69 (blhansen/GEM_method_review), a genome-scale metabolic model of an organism or community that the file does not name. It holds 3 reactions and 10 genes.
The model file names no subsystems; reactions are grouped by the subsystem or pathway that their identifiers have in BiGG, VMH, KEGG or MetaCyc, so a group may be only a fragment of its pathway.

- D-ribulose 1-phosphate ⇌ glycerone phosphate(2-) + glycolaldehyde in the cytoplasm. D-Fructose 1-phosphate D-glyceraldehyde-3-phosphate-lyase (EC 4.1.2.19), encoded by HGNC:414 or HGNC:417 or HGNC:418.
- glyoxylate + H2O + NAD(1-) → 2 H+ + NADH(2-) + oxalate(2-) in the cytoplasm. glyoxylate oxidase, encoded by HGNC:19708 or HGNC:21481 or HGNC:28335 or HGNC:30866 or (HGNC:6535 and HGNC:6541) or HGNC:6535 or HGNC:6541 or HGNC:6544.
- H+ + 3-hydroxypyruvate + NADH(2-) → glycerate + NAD(1-) in the cytoplasm. hydroxypyruvate reductase (NADH), encoded by HGNC:19708 or HGNC:21481 or HGNC:28335 or (HGNC:6535 and HGNC:6541) or HGNC:6535 or HGNC:6541 or HGNC:6544.